salmonella (danielhyduke/cobrapy): Nucleotide Salvage Pathway
Organism: Salmonella enterica subsp. enterica serovar Typhimurium str. LT2
124 reactions and 58 genes.

1. 2 3 cyclic nucleotide phosphodiesterase UMP  periplasm (23PDE2pp), EC 3.1.4.16
   2-3-Cyclic-UMP + H2O => H + 3-UMP  (periplasm)
   Genes: cpdB

2. 3 nucleotidase UMP  periplasm (3NTD2pp), EC 3.1.3.6
   3-UMP + H2O => Uridine + Phosphate  (periplasm)
   Genes: cpdB

3. 2 3 cyclic nucleotide phosphodiesterase CMP  periplasm (23PDE4pp), EC 3.1.4.16
   2-3-Cyclic-CMP + H2O => H + 3-cmp  (periplasm)
   Genes: cpdB

4. 3 nucleotidase CMP  periplasm (3NTD4pp), EC 3.1.3.6
   3-cmp + H2O => Phosphate + Cytidine  (periplasm)
   Genes: cpdB or surE

5. 2 3 cyclic nucleotide phosphodiesterase AMP  periplasm (23PDE7pp), EC 3.1.4.16
   H2O + 2-3-Cyclic-AMP => 3-AMP + H  (periplasm)
   Genes: cpdB

6. 3 nucleotidase AMP  periplasm (3NTD7pp), EC 3.1.3.6
   3-AMP + H2O => Phosphate + Adenosine  (periplasm)
   Genes: cpdB or surE

7. 2 3 cyclic nucleotide phosphodiesterase GMP  periplasm (23PDE9pp), EC 3.1.4.16
   H2O + 2-3-Cyclic-GMP => 3-GMP + H  (periplasm)
   Genes: cpdB

8. 3 nucleotidase GMP  periplasm (3NTD9pp), EC 3.1.3.6
   3-GMP + H2O => Guanosine + Phosphate  (periplasm)
   Genes: cpdB

9. adenylate kinase (ADK1), EC 2.7.4.3
   AMP + ATP => 2 ADP  (cytoplasm)
   Genes: adk

10. adentylate kinase GTP (ADK3), EC 2.7.4.10, 2.7.4.4
   AMP + GTP <=> GDP + ADP  (cytoplasm)
   Genes: adk

11. adenylate cyclase (ADNCYC), EC 4.6.1.1
   ATP => Diphosphate + cAMP  (cytoplasm)
   Genes: cyaA

12. ADPribose diphosphatase (ADPRDP), EC 3.6.1.13
   ADPribose + H2O => AMP + alpha-D-Ribose-5-phosphate + 2 H  (cytoplasm)
   Genes: yqiE

13. AMP nucleosidase (AMPN), EC 3.2.2.4
   AMP + H2O => Adenine + alpha-D-Ribose-5-phosphate  (cytoplasm)
   Genes: amn

14. adenine phosphoribosyltransferase (ADPT), EC 2.4.2.7, 2.4.2.8
   Adenine + 5-Phospho-alpha-D-ribose-1-diphosphate => AMP + Diphosphate  (cytoplasm)
   Genes: apt

15. purine nucleoside phosphorylase Adenosine (PUNP1), EC 2.4.2.1
   Phosphate + Adenosine <=> Adenine + alpha-D-Ribose-1-phosphate  (cytoplasm)
   Genes: deoD

16. purine nucleoside phosphorylase Deoxyadenosine (PUNP2), EC 2.4.2.1
   Phosphate + Deoxyadenosine <=> Adenine + 2-Deoxy-D-ribose-1-phosphate  (cytoplasm)
   Genes: deoD

17. deoxyuridine phosphorylase (DURIPP), EC 2.4.2.1, 2.4.2.2, 2.4.2.3
   Deoxyuridine + Phosphate <=> 2-Deoxy-D-ribose-1-phosphate + Uracil  (cytoplasm)
   Genes: deoA or deoD

18. purine nucleoside phosphorylase Deoxyguanosine (PUNP4), EC 2.4.2.1, 2.4.2.4
   Deoxyguanosine + Phosphate <=> 2-Deoxy-D-ribose-1-phosphate + Guanine  (cytoplasm)
   Genes: xapA or deoD

19. purine nucleoside phosphorylase Deoxyinosine (PUNP6), EC 2.4.2.1, 2.4.2.4
   Deoxyinosine + Phosphate <=> 2-Deoxy-D-ribose-1-phosphate + Hypoxanthine  (cytoplasm)
   Genes: deoD

20. thymidine phosphorylase (TMDPP), EC 2.4.2.2, 2.4.2.4
   Thymidine + Phosphate <=> 2-Deoxy-D-ribose-1-phosphate + Thymine  (cytoplasm)
   Genes: deoA

21. hypoxanthine phosphoribosyltransferase Hypoxanthine (HXPRT), EC 2.4.2.8
   5-Phospho-alpha-D-ribose-1-diphosphate + Hypoxanthine => Diphosphate + IMP  (cytoplasm)
   Genes: gpt or hpt

22. 5 nucleotidase IMP (NTD11), EC 3.1.3.5, 3.1.3.99
   IMP + H2O => Inosine + Phosphate  (cytoplasm)
   Genes: surE

23. Inosine hydrolase (INSH), EC 3.2.2.1, 3.2.2.2, 3.2.2.8
   Inosine + H2O => D-Ribose + Hypoxanthine  (cytoplasm)
   Genes: rihC

24. purine nucleoside phosphorylase Inosine (PUNP5), EC 2.4.2.1, 2.4.2.15
   Inosine + Phosphate <=> alpha-D-Ribose-1-phosphate + Hypoxanthine  (cytoplasm)
   Genes: deoD

25. purine nucleoside phosphorylase Guanosine (PUNP3), EC 2.4.2.1, 2.4.2.15
   Phosphate + Guanosine <=> alpha-D-Ribose-1-phosphate + Guanine  (cytoplasm)
   Genes: deoD

26. guanine phosphoribosyltransferase (GUAPRT), EC 2.4.2.22, 2.4.2.7, 2.4.2.8
   Guanine + 5-Phospho-alpha-D-ribose-1-diphosphate => Diphosphate + GMP  (cytoplasm)
   Genes: gpt or hpt

27. guanylate kinase GMPATP (GK1), EC 2.7.4.8
   ATP + GMP <=> ADP + GDP  (cytoplasm)
   Genes: gmk

28. 5 nucleotidase GMP (NTD9), EC 3.1.3.5
   GMP + H2O => Phosphate + Guanosine  (cytoplasm)
   Genes: surE

29. guanosine kinase (GSNK), EC 2.7.1.73
   Guanosine + ATP => GMP + ADP + H  (cytoplasm)
   Genes: gsk

30. purine nucleoside phosphorylase Xanthosine (PUNP7), EC 2.4.2.-, 2.4.2.1
   Xanthosine + Phosphate <=> alpha-D-Ribose-1-phosphate + Xanthine  (cytoplasm)
   Genes: xapA

31. pyrimidine nucleoside phosphorylase uracil (PYNP2r), EC 2.4.2.2, 2.4.2.3
   Phosphate + Uridine <=> Uracil + alpha-D-Ribose-1-phosphate  (cytoplasm)
   Genes: udp

32. uracil phosphoribosyltransferase (UPPRT), EC 2.4.2.9
   5-Phospho-alpha-D-ribose-1-diphosphate + Uracil => Diphosphate + UMP  (cytoplasm)
   Genes: upp

33. 5 nucleotidase UMP (NTD2), EC 3.1.3.5
   UMP + H2O => Phosphate + Uridine  (cytoplasm)
   Genes: yjjG or surE

34. uridine kinase GTPUridine (URIK2), EC 2.7.1.48
   GTP + Uridine => UMP + GDP + H  (cytoplasm)
   Genes: udk

35. UMP kinase (UMPK), EC 2.7.4.14, 2.7.4.22, 2.7.4.4
   UMP + ATP <=> UDP + ADP  (cytoplasm)
   Genes: cmk or pyrH

36. xanthine phosphoribosyltransferase (XPPT), EC 2.4.2.22, 2.4.2.8
   Xanthine + 5-Phospho-alpha-D-ribose-1-diphosphate => Diphosphate + Xanthosine-5-phosphate  (cytoplasm)
   Genes: gpt

37. 5 nucleotidase XMP (NTD10), EC 3.1.3.5
   Xanthosine-5-phosphate + H2O => Xanthosine + Phosphate  (cytoplasm)
   Genes: surE

38. Xanthosine hydrolase (XTSNH), EC 3.2.2.1
   H2O + Xanthosine => D-Ribose + Xanthine  (cytoplasm)
   Genes: rihC

39. insosine kinase (INSK), EC 2.7.1.73
   Inosine + ATP => IMP + ADP + H  (cytoplasm)
   Genes: gsk

40. Ap4A hydrolase (AP4AH), EC 3.6.1.41
   P1-P4-Bis-5-adenosyl-tetraphosphate + H2O => 2 ADP + 2 H  (cytoplasm)
   Genes: apaH

41. Ap5A hydrolase (AP5AH), EC 3.6.1.61
   H2O + P1-P5-Bis-5-adenosyl-pentaphosphate => ATP + ADP + 2 H  (cytoplasm)
   Genes: apaH

42. ATP amine hydrolysis spontaneous (ATPHs), EC 3.5.4.17, 3.5.4.18
   H2O + ATP + H => ITP + Ammonium  (cytoplasm)
   Genes: none (spontaneous)

43. adentylate kinase ITP (ADK4)
   ITP + AMP <=> IDP + ADP  (cytoplasm)
   Genes: adk

44. nucleoside triphosphatase ITP (NTP10), EC 3.6.1, 3.6.1.5
   ITP + H2O => IDP + Phosphate + H  (cytoplasm)
   Genes: yjjX or yjeQ

45. Nucleoside triphosphate pyrophosphorylase itp (NTPP9), EC 3.6.1.-, 3.6.1.8, 3.6.1.9
   ITP + H2O => H + IMP + Diphosphate  (cytoplasm)
   Genes: yggV

46. CMP nucleosidase (CMPN), EC 3.2.2.10
   CMP + H2O => Cytosine + alpha-D-Ribose-5-phosphate  (cytoplasm)

47. Cytosine deaminase (CSND), EC 3.5.4.1
   H + H2O + Cytosine => Uracil + Ammonium  (cytoplasm)
   Genes: STM3334

48. cytidylate kinase CMP (CYTK1), EC 2.7.4.14, 2.7.4.25
   ATP + CMP <=> CDP + ADP  (cytoplasm)
   Genes: cmk

49. nucleoside diphosphate kinase ATPCDP (NDPK3), EC 2.7.4.6
   ATP + CDP <=> CTP + ADP  (cytoplasm)
   Genes: adk or ndk

50. nucleoside triphosphatase CTP (NTP5), EC 3.6.1.15, 3.6.1.5
   CTP + H2O => CDP + Phosphate + H  (cytoplasm)
   Genes: yjeQ

51. ribonucleoside diphosphate reductase CDP (RNDR3), EC 1.17.4.1
   CDP + Reduced-thioredoxin => H2O + Oxidized-thioredoxin + dCDP  (cytoplasm)
   Genes: (nrdA and nrdB) or (nrdE and nrdF)

52. cytidylate kinase dCMP (CYTK2), EC 2.7.4.13, 2.7.4.14, 2.7.4.25
   dCMP + ATP <=> ADP + dCDP  (cytoplasm)
   Genes: cmk

53. nucleoside diphosphate kinase ATPdCDP (NDPK7), EC 2.7.4.6
   dCDP + ATP <=> ADP + dCTP  (cytoplasm)
   Genes: ndk or adk

54. dCTP deaminase (DCTPD), EC 3.5.4.13
   dCTP + H2O + H => Ammonium + dUTP  (cytoplasm)
   Genes: dcd

55. dUTP diphosphatase (DUTPDP), EC 3.6.1.-, 3.6.1.23, 3.6.1.9
   dUTP + H2O => Diphosphate + dUMP + H  (cytoplasm)
   Genes: dut

56. 5 nucleotidase dUMP (NTD1), EC 3.1.3.5, 3.1.3.89
   dUMP + H2O => Phosphate + Deoxyuridine  (cytoplasm)
   Genes: STM2332 or surE or yjjG

57. deoxyuridine kinase ATPDeoxyuridine (DURIK1), EC 2.7.1.145, 2.7.1.21
   Deoxyuridine + ATP => dUMP + H + ADP  (cytoplasm)
   Genes: tdk

58. thymidylate synthase (TMDS), EC 2.1.1.45
   5-10-Methylenetetrahydrofolate + dUMP => dTMP + 7-8-Dihydrofolate  (cytoplasm)
   Genes: thyA

59. dTMP kinase (DTMPK), EC 2.7.4.12, 2.7.4.13, 2.7.4.9
   ATP + dTMP <=> dTDP + ADP  (cytoplasm)
   Genes: tmk

60. nucleoside diphosphate kinase ATPdTDP (NDPK4), EC 2.7.4.6
   dTDP + ATP <=> dTTP + ADP  (cytoplasm)
   Genes: ndk or adk

61. Nucleoside triphosphate pyrophosphorylase dttp (NTPP7), EC 3.6.1.19, 3.6.1.9
   dTTP + H2O => Diphosphate + H + dTMP  (cytoplasm)
   Genes: yfaO or mazG

62. 5 nucleotidase dTMP (NTD5), EC 3.1.3.35, 3.1.3.5, 3.1.3.89
   dTMP + H2O => Thymidine + Phosphate  (cytoplasm)
   Genes: STM2332 or surE or yjjG

63. thymidine kinase ATPthymidine (TMDK1), EC 2.7.1.145, 2.7.1.21
   Thymidine + ATP => dTMP + ADP + H  (cytoplasm)
   Genes: tdk

64. uridylate kinase dUMP (URIDK2r), EC 2.7.4.13, 2.7.4.4, 2.7.4.9
   dUMP + ATP <=> dUDP + ADP  (cytoplasm)
   Genes: pyrH

65. nucleoside diphosphate kinase ATPdUDP (NDPK6), EC 2.7.4.6
   dUDP + ATP <=> dUTP + ADP  (cytoplasm)
   Genes: adk or ndk

66. Nucleoside triphosphate pyrophosphorylase dctp (NTPP3), EC 3.6.1.12, 3.6.1.65, 3.6.1.9
   dCTP + H2O => dCMP + Diphosphate + H  (cytoplasm)
   Genes: mazG or yfaO or STM1301

67. 5 nucleotidase dCMP (NTD3), EC 3.1.3.5, 3.1.3.89
   dCMP + H2O => Deoxycytidine + Phosphate  (cytoplasm)
   Genes: surE or STM2332

68. deoxycytidine deaminase (DCYTD), EC 3.5.4.5
   H + H2O + Deoxycytidine => Deoxyuridine + Ammonium  (cytoplasm)
   Genes: cdd

69. ribonucleoside diphosphate reductase CDP  glutaredoxin (RNDR3b)
   CDP + glutaredoxin-reduced => glutaredoxin-oxidized + H2O + dCDP  (cytoplasm)
   Genes: (ydhD and (nrdE and nrdF)) or (grxB and (nrdE and nrdF)) or (grxA and (nrdE and nrdF)) or (grxC and (nrdE and nrdF))

70. Nucleoside triphosphate pyrophosphorylase ctp (NTPP4), EC 3.6.1.65, 3.6.1.8, 3.6.1.9
   CTP + H2O => Diphosphate + H + CMP  (cytoplasm)
   Genes: mazG or STM1301

71. ribonucleoside triphosphate reductase CTP  flavodoxin (RNTR3c)
   flavodoxin-reduced + CTP => flavodoxin-oxidized + H2O + dCTP  (cytoplasm)
   Genes: (fldB and nrdD) or (fldA and fpr and nrdD and nrdG) or (fldA and nrdD) or (fldB and fpr and nrdD and nrdG)

72. GTP amine hydrolysis spontaneous (GTPHs)
   GTP + H2O + H => XTP + Ammonium  (cytoplasm)
   Genes: none (spontaneous)

73. nucleoside triphosphatase XTP (NTP12), EC 3.6.1
   XTP + H2O => Phosphate + XDP + H  (cytoplasm)
   Genes: yjjX

74. Nucleoside triphosphate pyrophosphorylase xtp (NTPP11), EC 3.6.1.-, 3.6.1.66
   XTP + H2O => H + Xanthosine-5-phosphate + Diphosphate  (cytoplasm)
   Genes: yggV

75. nucleoside diphosphate kinase ATPGDP (NDPK1), EC 2.7.4.6
   GDP + ATP <=> GTP + ADP  (cytoplasm)
   Genes: adk or ndk

76. nucleoside diphosphate kinase ATPUDP (NDPK2), EC 2.7.4.6
   UDP + ATP <=> ADP + UTP  (cytoplasm)
   Genes: adk or ndk

77. Nucleoside triphosphate pyrophosphorylase utp (NTPP8), EC 3.6.1.8, 3.6.1.9
   UTP + H2O => Diphosphate + UMP + H  (cytoplasm)
   Genes: mazG

78. ribonucleoside triphosphate reductase UTP  flavodoxin (RNTR4c)
   UTP + flavodoxin-reduced => dUTP + flavodoxin-oxidized + H2O  (cytoplasm)
   Genes: (fldA and fpr and nrdD and nrdG) or (fldB and nrdD) or (fldA and nrdD) or (fldB and fpr and nrdD and nrdG)

79. nicotinate nucleotide adenylyltransferase (NNATr), EC 2.7.7.1, 2.7.7.18
   Nicotinate-D-ribonucleotide + ATP + H <=> Diphosphate + Deamino-NAD  (cytoplasm)
   Genes: nadD

80. 5 nucleotidase XMP (NTD10pp), EC 3.1.3.5
   Xanthosine-5-phosphate + H2O => Xanthosine + Phosphate  (periplasm)
   Genes: ushA or aphA

81. 5 nucleotidase IMP (NTD11pp), EC 3.1.3.5, 3.1.3.99
   IMP + H2O => Phosphate + Inosine  (periplasm)
   Genes: aphA or ushA

82. 5 nucleotidase dIMP  periplasm (NTD12pp)
   dIMP + H2O => Phosphate + Deoxyinosine  (periplasm)
   Genes: ushA or aphA

83. 5 nucleotidase dUMP (NTD1pp), EC 3.1.3.5, 3.1.3.89
   dUMP + H2O => Deoxyuridine + Phosphate  (periplasm)
   Genes: ushA or aphA

84. 5 nucleotidase UMP (NTD2pp), EC 3.1.3.5
   H2O + UMP => Uridine + Phosphate  (periplasm)
   Genes: aphA or ushA

85. 5 nucleotidase dCMP (NTD3pp), EC 3.1.3.5, 3.1.3.89
   dCMP + H2O => Phosphate + Deoxycytidine  (periplasm)
   Genes: ushA or aphA

86. 5 nucleotidase CMP (NTD4), EC 3.1.3.5, 3.1.3.91
   H2O + CMP => Phosphate + Cytidine  (cytoplasm)
   Genes: surE

87. cytidine deaminase (CYTD), EC 3.5.4.5
   H2O + Cytidine + H => Ammonium + Uridine  (cytoplasm)
   Genes: cdd

88. cytidine kinase GTP (CYTDK2), EC 2.7.1.213, 2.7.1.48
   GTP + Cytidine => CMP + GDP + H  (cytoplasm)
   Genes: udk

89. 5 nucleotidase CMP (NTD4pp), EC 3.1.3.5, 3.1.3.91
   CMP + H2O => Phosphate + Cytidine  (periplasm)
   Genes: aphA or ushA

90. 5 nucleotidase dTMP (NTD5pp), EC 3.1.3.35, 3.1.3.5, 3.1.3.89
   dTMP + H2O => Phosphate + Thymidine  (periplasm)
   Genes: ushA or aphA

91. 5 nucleotidase dAMP (NTD6pp), EC 3.1.3.5, 3.1.3.89
   dAMP + H2O => Deoxyadenosine + Phosphate  (periplasm)
   Genes: aphA or ushA

92. 5 nucleotidase AMP (NTD7), EC 3.1.3.5
   AMP + H2O => Adenosine + Phosphate  (cytoplasm)
   Genes: surE

93. Adenosine deaminase (ADA), EC 3.5.4.4
   Adenosine + H2O + H => Ammonium + Inosine  (cytoplasm)
   Genes: add

94. adenosine kinase (ADNK1), EC 2.7.1.20, 2.7.1.74
   Adenosine + ATP => AMP + H + ADP  (cytoplasm)
   Genes: adk

95. 5 nucleotidase AMP (NTD7pp), EC 3.1.3.5
   AMP + H2O => Adenosine + Phosphate  (periplasm)
   Genes: ushA or aphA

96. 5 nucleotidase dGMP (NTD8pp), EC 3.1.3.5, 3.1.3.89
   dGMP + H2O => Phosphate + Deoxyguanosine  (periplasm)
   Genes: ushA or aphA

97. 5 nucleotidase GMP (NTD9pp), EC 3.1.3.5
   H2O + GMP => Guanosine + Phosphate  (periplasm)
   Genes: aphA or ushA

98. nucleoside triphosphatase ATP (NTP1), EC 3.6.1.15, 3.6.1.3, 3.6.1.5
   ATP + H2O => H + Phosphate + ADP  (cytoplasm)
   Genes: hscC or yjeQ

99. nucleoside triphosphatase GTP (NTP3), EC 3.6.1.15, 3.6.1.5, 3.6.5.1
   GTP + H2O => GDP + Phosphate + H  (cytoplasm)
   Genes: yjeQ

100. Nucleoside triphosphate pyrophosphorylase gtp (NTPP2), EC 3.6.1.-, 3.6.1.8, 3.6.1.9
   GTP + H2O => GMP + Diphosphate + H  (cytoplasm)
   Genes: mutT or mazG

101. Nucleoside triphosphate pyrophosphorylase atp (NTPP6), EC 3.6.1.8, 3.6.1.9
   H2O + ATP => Diphosphate + AMP + H  (cytoplasm)
   Genes: mazG

102. Nucleoside triphosphate tripolyhydrolase (NTPTP2)
   GTP + H2O => Inorganic-triphosphate + Guanosine  (cytoplasm)
   Genes: dgt

103. ribonucleoside diphosphate reductase ADP (RNDR1), EC 1.17.4.1
   Reduced-thioredoxin + ADP => dADP + H2O + Oxidized-thioredoxin  (cytoplasm)
   Genes: (nrdA and nrdB) or (nrdE and nrdF)

104. deoxyadenylate kinase (DADK), EC 2.7.4.11, 2.7.4.13, 2.7.4.3
   ATP + dAMP <=> dADP + ADP  (cytoplasm)
   Genes: adk

105. nucleoside diphosphate kinase ATPdADP (NDPK8), EC 2.7.4.6
   ATP + dADP <=> dATP + ADP  (cytoplasm)
   Genes: ndk or adk

106. dATP amine hydrolysis spontaneous (DATPHs)
   dATP + H + H2O => Ammonium + dITP  (cytoplasm)
   Genes: none (spontaneous)

107. nucleoside triphosphatase dITP (NTP11)
   dITP + H2O => dIDP + H + Phosphate  (cytoplasm)
   Genes: yjjX

108. Nucleoside triphosphate pyrophosphorylase ditp (NTPP10), EC 3.6.1.-, 3.6.1.66
   dITP + H2O => dIMP + Diphosphate + H  (cytoplasm)
   Genes: yggV

109. 5 nucleotidase dIMP (NTD12)
   dIMP + H2O => Phosphate + Deoxyinosine  (cytoplasm)
   Genes: STM2332 or surE

110. Nucleoside triphosphate pyrophosphorylase datp (NTPP5), EC 3.6.1.19, 3.6.1.9
   dATP + H2O => Diphosphate + dAMP + H  (cytoplasm)
   Genes: mazG or ntpA

111. 5 nucleotidase dAMP (NTD6), EC 3.1.3.5, 3.1.3.89
   H2O + dAMP => Deoxyadenosine + Phosphate  (cytoplasm)
   Genes: STM2332 or surE

112. Deoxyadenosine deaminase (DADA), EC 3.5.4.4
   H + H2O + Deoxyadenosine => Ammonium + Deoxyinosine  (cytoplasm)
   Genes: add

113. ribonucleoside diphosphate reductase ADP  glutaredoxin (RNDR1b)
   ADP + glutaredoxin-reduced => glutaredoxin-oxidized + dADP + H2O  (cytoplasm)
   Genes: (ydhD and (nrdE and nrdF)) or (grxA and (nrdE and nrdF)) or (grxB and (nrdE and nrdF)) or (grxC and (nrdE and nrdF))

114. ribonucleoside diphosphate reductase GDP (RNDR2), EC 1.17.4.1
   GDP + Reduced-thioredoxin => Oxidized-thioredoxin + dGDP + H2O  (cytoplasm)
   Genes: (nrdA and nrdB) or (nrdE and nrdF)

115. deoxyguanylate kinase dGMPATP (DGK1), EC 2.7.4.12, 2.7.4.13, 2.7.4.8
   dGMP + ATP <=> dGDP + ADP  (cytoplasm)
   Genes: gmk

116. nucleoside diphosphate kinase ATPdGDP (NDPK5), EC 2.7.4.6
   dGDP + ATP <=> dGTP + ADP  (cytoplasm)
   Genes: ndk or adk

117. Nucleoside triphosphate pyrophosphorylase dgtp (NTPP1), EC 3.6.1.-, 3.6.1.19, 3.6.1.9
   H2O + dGTP => Diphosphate + dGMP + H  (cytoplasm)
   Genes: mazG or mutT

118. 5 nucleotidase dGMP (NTD8), EC 3.1.3.5, 3.1.3.89
   dGMP + H2O => Deoxyguanosine + Phosphate  (cytoplasm)
   Genes: STM2332 or surE

119. Nucleoside triphosphate tripolyhydrolase (NTPTP1), EC 3.1.5.1
   dGTP + H2O => Inorganic-triphosphate + Deoxyguanosine  (cytoplasm)
   Genes: dgt

120. ribonucleoside diphosphate reductase GDP  glutaredoxin (RNDR2b)
   glutaredoxin-reduced + GDP => glutaredoxin-oxidized + dGDP + H2O  (cytoplasm)
   Genes: (grxC and (nrdE and nrdF)) or (grxB and (nrdE and nrdF)) or (ydhD and (nrdE and nrdF)) or (grxA and (nrdE and nrdF))

121. ribonucleoside diphosphate reductase UDP (RNDR4), EC 1.17.4.1
   UDP + Reduced-thioredoxin => dUDP + H2O + Oxidized-thioredoxin  (cytoplasm)
   Genes: (nrdA and nrdB) or (nrdE and nrdF)

122. ribonucleoside diphosphate reductase UDP  glutaredoxin (RNDR4b)
   UDP + glutaredoxin-reduced => glutaredoxin-oxidized + dUDP + H2O  (cytoplasm)
   Genes: (grxB and (nrdE and nrdF)) or (grxC and (nrdE and nrdF)) or (ydhD and (nrdE and nrdF)) or (grxA and (nrdE and nrdF))

123. ribonucleoside triphosphate reductase ATP  flavodoxin (RNTR1c)
   flavodoxin-reduced + ATP => flavodoxin-oxidized + dATP + H2O  (cytoplasm)
   Genes: (fldB and fpr and nrdD and nrdG) or (fldB and nrdD) or (fldA and nrdD) or (fldA and fpr and nrdD and nrdG)

124. ribonucleoside triphosphate reductase GTP  flavodoxin (RNTR2c)
   flavodoxin-reduced + GTP => flavodoxin-oxidized + dGTP + H2O  (cytoplasm)
   Genes: (fldA and nrdD) or (fldB and nrdD) or (fldB and fpr and nrdD and nrdG) or (fldA and fpr and nrdD and nrdG)

Genes: cpdB, surE, add, adk, cyaA, yqiE, apt, amn, apaH, cdd, udk, cmk, dcd, gmk, tmk, tdk, deoA, deoD, dut, gsk, gpt, hpt, rihC, ndk, nadD, STM2332, yjjG, ushA, aphA, hscC, yjeQ, yjjX, mazG, mutT, yggV, yfaO, STM1301, ntpA, dgt, xapA, udp, nrdA, nrdB, nrdE, nrdF, ydhD, grxA, grxB, grxC, fldB, fpr, nrdD, nrdG, fldA, thyA, pyrH, upp, STM3334